A KEGG organism pathway
Organism: Bifidobacterium animalis subsp. lactis CNCM I-2494 (Prokaryotes > Bacteria > Actinomycetota > Bifidobacterium)
The steps and any description are KEGG's general ones. This genome's genes are matched to them by orthology.
Only part of this genome's gene assignments is listed here.

## Reaction sequence 1
(1) UDP-glucose => UDP-glucuronate. UDP-glucose + H2O + 2 NAD+ <=> UDP-glucuronate + 2 NADH + 2 H+ (R00286, EC 1.1.1.22). Catalysed by UDPglucose 6-dehydrogenase: BALAC2494_01346.
(2) UDP-glucuronate <=> UDP-D-galacturonate (R01385, EC 5.1.3.6). Catalysed by UDP-glucuronate 4-epimerase: BALAC2494_01337.

## Further reactions
L-Ribulose 5-phosphate <=> D-Xylulose 5-phosphate (R05850, EC 5.1.3.4). Catalysed by L-ribulose-5-phosphate 4-epimerase: BALAC2494_01054.

This pathway is Ascorbate and aldarate metabolism - Bifidobacterium animalis subsp. lactis CNCM I-2494.
KEGG pathway bnm00053
Class: Metabolism > Carbohydrate metabolism

## Modules complete in this genome
UDP-GlcA/GalA biosynthesis, UDP-Glc => UDP-GlcA => UDP-GalA (M00999)
